AGORA2 Yersinia enterocolitica NFO: Pentose and glucuronate interconversions
Organism: Yersinia enterocolitica NFO
28 reactions and 50 genes.

- 2-Dehydro-3-deoxy-L-pentonate <-> glycolaldehyde + Pyruvate in the cytosol. 2-dehydro-3-deoxy-D-pentonate aldolase, encoded by WP_019079664.1.
- 2-Dehydro-3-deoxy-D-fuconate <-> (R)-lactaldehyde + Pyruvate in the cytosol. 2-Dehydro-3-deoxy-D-fuconate glycolaldehyde, encoded by WP_019079664.1.
- H+ + (R)-lactaldehyde + NADH <-> (R)-propane-1,2-diol + NAD+ in the cytosol. lacaldehyde reductase (R-propane-1,2-diol forming) (EC 1.1.1.77), encoded by NFO_RS09980 or WP_026017944.1.
- H+ + (R)-lactaldehyde + NADPH <-> (R)-propane-1,2-diol + NADP+ in the cytosol. Lacaldehyde reductase (R-propane-1,2-diol forming), NADPH (EC 1.1.1.21), encoded by NFO_RS14100.
- D-ribulose 5-phosphate(2-) <-> D-Arabinose 5-phosphate in the cytosol. arabinose-5-phosphate isomerase (EC 5.3.1.13), encoded by NFO_RS07540 or NFO_RS02515.
- D-Arabinose + ATP <-> ADP + D-Arabinose 5-phosphate + H+ in the cytosol. ATP:D-arabinose 5-phosphotransferase, encoded by NFO_RS05010.
- D-Arabitol + NAD+ <-> H+ + NADH + D-xylulose in the cytosol. D-arabitol dehydrogenase (EC 1.1.1.11), encoded by (WP_026017832.1 or NFO_RS03220) or (WP_026017832.1 or NFO_RS03220).
- aldehydo-D-xylose <-> D-xylulose in the cytosol. xylose isomerase (EC 5.3.1.5), encoded by (WP_019081423.1 or NFO_RS17055) or (NFO_RS08110 or WP_019080123.1).
- D-Altronate -> 2-Dehydro-3-deoxy-D-gluconate + H2O in the cytosol. altronate hydrolase (EC 4.2.1.7), encoded by WP_019079744.1 or WP_019080016.1 or NFO_RS07305.
- 2-Dehydro-3-deoxy-D-gluconate + ATP -> 2-Dehydro-3-deoxy-D-gluconate 6-phosphate + ADP + H+ in the cytosol. 2-dehydro-3-deoxygluconokinase (EC 2.7.1.178, 2.7.1.45), encoded by NFO_RS18655.
- 2-Dehydro-3-deoxy-D-gluconate + NAD+ <-> 2,5-Diketo-3-deoxy-D-gluconate + H+ + NADH in the cytosol. 2-deoxy-D-gluconate 3-dehydrogenase, encoded by WP_005161658.1 or NFO_RS02510.
- L-arabinose <-> L-Ribulose in the cytosol. L-arabinose isomerase (EC 5.3.1.4), encoded by (WP_005164787.1 or NFO_RS03685) or (NFO_RS03610 or NFO_RS16980 or WP_019079443.1).
- 2-Deoxy-D-gluconate + NAD+ <-> 3-Dehydro-2-deoxy-D-gluconate + H+ + NADH in the cytosol. 2-deoxy-D-gluconate 3-dehydrogenase, encoded by NFO_RS02510 or WP_005161658.1.
- D-ribose <-> D-ribulose in the cytosol. D ribose aldose ketose isomerase, encoded by NFO_RS03960.
- L-Galactono-1,4-lactone + O2 <-> L-ascorbate + Hydrogen peroxide + H+ in the cytosol. L-Galactono-1,4-lactone:oxygen 3-oxidoreductase, encoded by WP_019080133.1.
- D-gluconate + NAD+ <-> 5-Dehydro-D-gluconate + H+ + NADH in the cytosol. D-Gluconate:NAD+ 5-oxidoreductase, encoded by WP_019082028.1.
- gamma-D-Galactonolactone + H2O <-> D-Galactonate + H+ in the cytosol. D-Galactono-1,4-lactone hydroxyacylhydrolase, encoded by WP_019079658.1 or WP_019078891.1.
- ATP + D-Galacturonate <-> ADP + D-Galacturonate 1-phosphate in the cytosol. ATP:D-galacturonate 1-phosphotransferase, encoded by WP_026018019.1.
- D-glucuronate <-> D-Fructuronate in the cytosol. glucuronate isomerase (D-glucuronate) (EC 5.3.1.12), encoded by (NFO_RS07315 or WP_019080018.1) or WP_019081012.1.
- D-Mannonate + NAD+ <-> D-Fructuronate + H+ + NADH in the cytosol. Mannonate oxidoreductase (EC 1.1.1.57), encoded by WP_019079946.1 or NFO_RS06850.
- D-Galacturonate <-> D-Tagaturonate in the cytosol. glucuronate isomerase (D-galacturonate) (EC 5.3.1.12), encoded by (NFO_RS07315 or WP_019080018.1) or WP_019081012.1.
- D-Altronate + NAD+ <-> H+ + NADH + D-Tagaturonate in the cytosol. tagaturonate reductase (EC 1.1.1.58), encoded by WP_019079743.1 or WP_019080017.1 or NFO_RS07310 or NFO_RS05540.
- D-Mannonate -> 2-Dehydro-3-deoxy-D-gluconate + H2O in the cytosol. D-mannonate hydrolyase (EC 4.2.1.8), encoded by NFO_RS06840 or WP_019079945.1.
- ATP + D-ribulose 5-phosphate(2-) <-> ADP + H+ + D-Ribulose 1,5-bisphosphate in the cytosol. ATP:D-ribulose-5-phosphate 1-phosphotransferase (EC 2.7.1.19), encoded by WP_019081521.1 or NFO_RS11260.
- L-Ribulose 5-phosphate <-> L-Xylulose 5-phosphate in the cytosol. L-ribulose-5-phosphate 3-epimerase (EC 5.1.3.22, 5.-.-.-), encoded by NFO_RS14990.
- L-Ribulose 5-phosphate <-> D-xylulose 5-phosphate(2-) in the cytosol. L-ribulose-phosphate 4-epimerase (EC 5.1.3.4), encoded by WP_019079479.1 or NFO_RS10015 or WP_019080384.1 or NFO_RS03810.
- UDPglucose <-> H2O + UDP-4-dehydro-6-deoxy-D-glucose in the cytosol. UDP-glucose 4,6-hydro-lyase (UDP-4-dehydro-6-deoxy-D-glucose-forming), encoded by NFO_RS06840 or WP_019079945.1.
- H2O + 2 NAD+ + UDPglucose <-> 3 H+ + 2 NADH + UDP-D-glucuronate in the cytosol. UDPglucoseNAD+ oxidoreductase (EC 1.1.1.22), encoded by WP_019079519.1 or NFO_RS04090.

Genes: WP_019079664.1, NFO_RS07540, NFO_RS02515, WP_026017832.1, NFO_RS03220, WP_019079744.1, WP_019080016.1, NFO_RS07305, NFO_RS05010, WP_005164787.1, NFO_RS03685, NFO_RS03610, NFO_RS16980, WP_019079443.1, NFO_RS18655, WP_005161658.1, NFO_RS02510, NFO_RS03960, WP_019080133.1, WP_019082028.1, WP_019079658.1, WP_019078891.1, WP_026018019.1, NFO_RS07315, WP_019080018.1, WP_019081012.1, NFO_RS09980, WP_026017944.1, NFO_RS14100, WP_019079946.1, NFO_RS06850, NFO_RS06840, WP_019079945.1, WP_019081521.1, NFO_RS11260, NFO_RS14990, WP_019079479.1, NFO_RS10015, WP_019080384.1, NFO_RS03810, WP_019079743.1, WP_019080017.1, NFO_RS07310, NFO_RS05540, WP_019079519.1, NFO_RS04090, WP_019081423.1, NFO_RS17055, NFO_RS08110, WP_019080123.1